Gut microbiome atlas model msp_1308: Pentose and glucuronate interconversions
Organism: Turicibacter sanguinis 2 (metagenomic species pangenome msp_1308)
11 reactions.
The model file names no subsystems; reactions are grouped by the subsystem or pathway that their identifiers have in BiGG, VMH, KEGG or MetaCyc, so a group may be only a fragment of its pathway.

1. 2,5-dioxopentanoate:NADP+ 5-oxidoreductase (rxn00196), EC 1.2.1.26
   H2O + NADP + 2,5-Dioxopentanoate -> NADPH + 2-Oxoglutarate + 2 H+  (cytosol)

2. UTP:alpha-D-glucose-1-phosphate uridylyltransferase (rxn00213), EC 2.7.7.9
   UTP + Glucose-1-phosphate <-> PPi + UDP-glucose  (cytosol)

3. D-xylose:NADP+ 1-oxidoreductase (rxn01042), EC 1.1.1.179
   NADP + Xylose <-> NADPH + H+ + D-Xylonolactone  (cytosol)

4. D-Altronate hydro-lyase (rxn01122), EC 4.2.1.7
   D-Altronate -> H2O + 2-keto-3-deoxygluconate  (cytosol)

5. ATP:D-xylulose 5-phosphotransferase (rxn01199), EC 2.7.1.17
   ATP + D-Lyxulose -> ADP + D-Xylulose5-phosphate  (cytosol)

6. D-Altronate:NAD+ 3-oxidoreductase (rxn01857), EC 1.1.1.58
   NAD + D-Altronate <-> NADH + H+ + D-Tagaturonate  (cytosol)

7. D-Galacturonate ketol-isomerase (rxn01457), EC 5.3.1.12
   D-Galacturonate <-> D-Tagaturonate  (cytosol)

8. 5-Dehydro-4-deoxy-D-glucuronate ketol-isomerase (rxn03043), EC 5.3.1.17
   5-Dehydro-4-deoxy-D-glucuronate <-> 2,5-Diketo-3-deoxy-D-gluconate  (cytosol)

9. 2-Dehydro-3-deoxy-D-gluconate:NAD+ 5-oxidoreductase (rxn01124), EC 1.1.1.125, 1.1.1.127
   NADH + H+ + 2,5-Diketo-3-deoxy-D-gluconate -> NAD + 2-keto-3-deoxygluconate  (cytosol)

10. D-mannonate hydro-lyase (rxn03885), EC 4.2.1.8
   D-Mannonate -> H2O + 2-keto-3-deoxygluconate  (cytosol)

11. rxn05122, EC 3.2.1.67
   H2O + Digalacturonate -> 2 D-Galacturonate  (cytosol)